Lactobacillus rhamnosus LOCK908 (Tjmoutinho/Lactobacillus): Vitamin B6 metabolism
Organism: Lacticaseibacillus rhamnosus
6 reactions and 4 genes.
The model file names no subsystems; reactions are grouped by the subsystem or pathway that their identifiers have in BiGG, VMH, KEGG or MetaCyc, so a group may be only a fragment of its pathway.

1. D-erythrose 4-phosphate:NAD+ oxidoreductase (rxn01331_c), EC 1.2.1.72
   H2O + NAD + D-Erythrose4-phosphate -> NADH + 2 H+ + 4-Phosphoerythronate  (cytosol)
   Genes: 1318634_._3_._peg_._973

2. ATP:pyridoxal 5'-phosphotransferase (rxn00124_c), EC 2.7.1.35
   ATP + Pyridoxal <-> ADP + Pyridoxal phosphate + H+  (cytosol)
   Genes: 1318634_._3_._peg_._583 or 1318634_._3_._peg_._2177

3. O-Phospho-4-hydroxy-L-threonine phospho-lyase (adding water) (rxn03446_c), EC 4.2.3.1
   H2O + 4-(Phosphonooxy)-threonine -> Phosphate + 4-Hydroxy-L-threonine  (cytosol)
   Genes: 1318634_._3_._peg_._2178

4. ATP:pyridoxine 5'-phosphotransferase (rxn01396_c), EC 2.7.1.-, 2.7.1.35
   ATP + Pyridoxol <-> ADP + H+ + Pyridoxine phosphate  (cytosol)
   Genes: 1318634_._3_._peg_._583 or 1318634_._3_._peg_._2177

5. ATP:pyridoxal 5'-phosphotransferase (rxn01807_c), EC 2.7.1.35
   ATP + PM <-> ADP + H+ + Pyridoxamine phosphate  (cytosol)
   Genes: 1318634_._3_._peg_._583 or 1318634_._3_._peg_._2177

6. Pyridoxal 5-phosphate synthase (rxn05144_c)
   L-Glutamine + Glyceraldehyde3-phosphate + D-Ribulose5-phosphate -> 3 H2O + Phosphate + Pyridoxal phosphate + L-Glutamate + H+  (cytosol)